One subsystem of ECOR71_model (tsuruubi/ECORMA), a genome-scale metabolic model of an organism or community that the file does not name: 7 reactions and 13 genes.
The model file names no subsystems; reactions are grouped by the subsystem or pathway that their identifiers have in BiGG, VMH, KEGG or MetaCyc, so a group may be only a fragment of its pathway.

1. Glutaminase, EC 1.4.1.13, 1.4.7.1, 3.5.1.2, 3.5.1.38, 4.3.3.6, 6.3.4.2, 6.3.5.2, 6.3.5.4, 6.3.5.5
   L-Glutamine + H2O -> L-Glutamate + Ammonium  (periplasm)
   Genes: ECOR71_cds_0151

2. Glutamine synthetase, EC 6.3.1.2
   ATP + L-Glutamate + Ammonium -> ADP + L-Glutamine + H+ + Phosphate  (cytosol)
   Genes: ECOR71_cds_2970 or ECOR71_cds_3168

3. Glutaminase, EC 1.4.1.13, 1.4.7.1, 3.5.1.2, 3.5.1.38, 4.3.3.6, 6.3.4.2, 6.3.5.2, 6.3.5.4, 6.3.5.5
   L-Glutamine + H2O -> L-Glutamate + Ammonium  (cytosol)
   Genes: ECOR71_cds_0810 or ECOR71_cds_2380 or ECOR71_cds_2581

4. Glutamate Decarboxylase, EC 4.1.1.15
   L-Glutamate + H+ -> 4-Aminobutanoate + CO2  (cytosol)
   Genes: ECOR71_cds_4832

5. Glutamate dehydrogenase  NAD, EC 1.4.1.2, 1.4.1.3, 1.4.1.4
   L-Glutamate + H2O + Nicotinamide adenine dinucleotide <-> 2-Oxoglutarate + H+ + Nicotinamide adenine dinucleotide - reduced + Ammonium  (cytosol)
   Genes: ECOR71_cds_0755

6. Glutamate dehydrogenase (NADP), EC 1.4.1.13, 1.4.1.3, 1.4.1.4
   L-Glutamate + H2O + Nicotinamide adenine dinucleotide phosphate <-> 2-Oxoglutarate + H+ + Nicotinamide adenine dinucleotide phosphate - reduced + Ammonium  (cytosol)
   Genes: ECOR71_cds_0755 or (ECOR71_cds_2283 and ECOR71_cds_2284)

7. Glutamate synthase (NADPH), EC 1.4.1.13
   2-Oxoglutarate + L-Glutamine + H+ + Nicotinamide adenine dinucleotide phosphate - reduced -> 2 L-Glutamate + Nicotinamide adenine dinucleotide phosphate  (cytosol)
   Genes: ECOR71_cds_0249 or ECOR71_cds_0257 or ECOR71_cds_1359 or (ECOR71_cds_2283 and ECOR71_cds_2284)

Subsystem: Glutamate metabolism